One subsystem of 78345.0 (lanl/friendlyNets), a genome-scale metabolic model of Bifidobacterium merycicum: 5 reactions and 2 genes.
The model file names no subsystems; reactions are grouped by the subsystem or pathway that their identifiers have in BiGG, VMH, KEGG or MetaCyc, so a group may be only a fragment of its pathway.

1. sn-Glycero-3-phosphocholine glycerophosphohydrolase, EC 3.1.4.2, 3.1.4.46
   Glycerophosphocholine + H2O -> Choline + H+ + Glycerol-3-phosphate  (cytosol)
   Genes: KFI69021.1

2. sn-Glycerol-3-phosphate:NADP+ 2-oxidoreductase, EC 1.1.1.94
   NADP + Glycerol-3-phosphate <-> NADPH + H+ + Glycerone-phosphate  (cytosol)
   Genes: KFI69693.1

3. sn-Glycerol-3-phosphate:NAD+ 2-oxidoreductase, EC 1.1.1.8, 1.1.1.94
   NAD + Glycerol-3-phosphate <-> NADH + H+ + Glycerone-phosphate  (cytosol)
   Genes: KFI69693.1

4. CTP:sn-glycerol-3-phosphate cytidylyltransferase, EC 2.7.7.39
   CTP + Glycerol-3-phosphate -> PPi + CDPglycerol  (cytosol)

5. sn-Glycero-3-phosphoethanolamine glycerophosphohydrolase, EC 3.1.4.2, 3.1.4.46
   H2O + Glycerophosphoethanolamine -> Aminoethanol + H+ + Glycerol-3-phosphate  (cytosol)
   Genes: KFI69021.1

Subsystem: Glycerophospholipid metabolism